One subsystem of CHCC10675 (Chrats-Melkonian/mi_cheese), a genome-scale metabolic model of an organism or community that the file does not name: 6 reactions and 3 genes.
The model file names no subsystems; reactions are grouped by the subsystem or pathway that their identifiers have in BiGG, VMH, KEGG or MetaCyc, so a group may be only a fragment of its pathway.

reaction | equation | compartment | EC | gene rule | PMID
Mevalonate kinase  atp | ATP + R Mevalonate -> ADP + H+ + R 5 Phosphomevalonate | cytosol | 2.7.1.36 | CHCC10675_ID_10_32 | -
Phosphomevalonate kinase | ATP + R 5 Phosphomevalonate -> ADP + R 5 Diphosphomevalonate | cytosol | 2.7.4.2 | CHCC10675_ID_10_34 | -
Diphosphomevalonate decarboxylase | ATP + R 5 Diphosphomevalonate -> ADP + CO2 + Isopentenyl diphosphate + Phosphate | cytosol | 4.1.1.33 | CHCC10675_ID_10_33 | -
Mevalonate kinase  ctp | CTP + R Mevalonate -> CDP + H+ + R 5 Phosphomevalonate | cytosol | 2.7.1.36 | CHCC10675_ID_10_32 | -
Mevalonate kinase  gtp | GTP + R Mevalonate -> GDP + H+ + R 5 Phosphomevalonate | cytosol | 2.7.1.36 | CHCC10675_ID_10_32 | -
Mevalonate kinase  utp | UTP + R Mevalonate -> H+ + UDP + R 5 Phosphomevalonate | cytosol | 2.7.1.36 | CHCC10675_ID_10_32 | -

Genes: CHCC10675_ID_10_33, CHCC10675_ID_10_32, CHCC10675_ID_10_34

Subsystem: Sterol Biosynthesis